Reactions with no subsystem in an organism or community that the file does not name
Subsystem of jmc_SalMet (jeremymchacon/comets_protocols), a genome-scale metabolic model of an organism or community that the file does not name. It holds 136 reactions.

- lald-L + H+ + NADH <-> (S)-Propane-1,2-diol + NAD+ in the cytosol. LCAR, no gene assigned.
- L-Glutamate 5-semialdehyde -> 1-Pyrroline-5-carboxylate + H2O + H+ in the cytosol. G5SADsi, no gene assigned.
- (S)-2-Acetolactate + H+ + NADPH -> (R)-2,3-Dihydroxy-3-methylbutanoate + NADP+ in the cytosol. AHAI, no gene assigned.
- (S)-2-Aceto-2-hydroxybutanoate + H+ + NADPH -> (R)-2,3-Dihydroxy-3-methylpentanoate + NADP+ in the cytosol. KARA2i, no gene assigned.
- ala-L-glu-D-dap + H2O -> ala-L-glu-D + Meso-2,6-Diaminoheptanedioate in the cytosol. MURPEPA, no gene assigned.
- ala-L-glu-L <-> ala-L-glu-D in the cytosol. ALAGLUEP, no gene assigned.
- L-2-Amino-3-oxobutanoate + CoA -> Acetyl-CoA + Glycine in the cytosol. GLYATRi, no gene assigned.
- 0.05 5-Methyltetrahydrofolate [cytosol] + 5e-05 Acetyl-CoA [cytosol] + 0.748399 ala-L [cytosol] + 0.001 AMP C10H12N5O7P [cytosol] + 0.130805 arg-L [cytosol] + 0.272689 asn-L [cytosol] + 0.374015 asp-L [cytosol] + 1.4e-05 clpn2-ST [cytosol] + 6e-06 CoA [cytosol] + 0.166895 CTP C9H12N3O14P3 [cytosol] + 0.017197 cys-L [cytosol] + 0.026137 DATP C10H12N5O12P3 [cytosol] + 0.028567 DCTP C9H12N3O13P3 [cytosol] + 0.028567 DGTP C10H12N5O13P3 [cytosol] + 0.026137 DTTP C10H13N2O14P3 [cytosol] + 1e-05 FAD [cytosol] + 0.200228 gln-L [cytosol] + 0.256058 glu-L [cytosol] + 1.49896 Glycine [cytosol] + 0.027476 Glycogen C6H10O5 [cytosol] + 0.186332 GTP C10H12N5O14P3 [cytosol] + 0.067143 his-L [cytosol] + 0.087361 ile-L [cytosol] + 0.206491 leu-L [cytosol] + 0.000937 lpsO5-ST [extracellular space] + 0.311404 lys-L [cytosol] + 0.6047 met-L [cytosol] + 0.00215 NAD+ [cytosol] + 5e-05 NADH [cytosol] + 0.00013 NADP+ [cytosol] + 0.0004 NADPH [cytosol] + 0.049404 peptido-ST [cytosol] + 0.00042 pg2-ST [cytosol] + 0.13874 phe-L [cytosol] + 0.256971 pro-L [cytosol] + 4e-06 ps2-ST [cytosol] + 0.035 Putrescine [cytosol] + 0.317225 ser-L [cytosol] + 0.007 Spermidine [cytosol] + 3e-06 Succinyl-CoA [cytosol] + 0.349831 thr-L [cytosol] + 0.087887 trp-L [cytosol] + 0.040246 tyr-L [cytosol] + 0.154549 UTP C9H11N2O15P3 [cytosol] + 0.284577 val-L [cytosol] + 0.000188 12dgr2-ST [cytosol] + 59.9644 ATP C10H12N5O13P3 [cytosol] + 53.3039 H2O [cytosol] + 4e-06 pa2-ST [cytosol] + 0.001531 pe2-ST [cytosol] + 0.003 UDPglucose [cytosol] -> 0.5 met-L [extracellular space] + 0.771532 Diphosphate [cytosol] + 59.81 ADP C10H12N5O10P2 [cytosol] + 58.2669 H+ [cytosol] + 59.81 Phosphate [cytosol]. ST_Biomass_Final, no gene assigned.
- Acetyl-CoA + ATP C10H12N5O13P3 + Bicarbonate <-> ADP C10H12N5O10P2 + H+ + Malonyl CoA C24H33N7O19P3S + Phosphate in the cytosol. ACCOACr, no gene assigned.
- L-alagly + H2O <-> ala-L + Glycine in the cytosol. MEAMP1_ala_gly_, no gene assigned.
- 2 Aminoethyl phosphonate + Pyruvate <-> Phosphonoacetaldehyde + ala-L in the cytosol. 2AMIPYT, no gene assigned.
- 3-Methyl-2-oxobutanoate + ala-L -> Pyruvate + val-L in the cytosol. VPAMT, no gene assigned.
- CoA + Pyruvate -> Acetyl-CoA + Formate in the cytosol. PFLi, no gene assigned.
- Methylisocitrate <-> Pyruvate + Succinate in the cytosol. MICITL, no gene assigned.
- Pimeloyl-CoA + ala-L + H+ <-> 8-Amino-7-oxononanoate + CO2 + CoA in the cytosol. AOXS, no gene assigned.
- 8-Amino-7-oxononanoate + S-Adenosyl-L-methionine <-> S-Adenosyl-4-methylthio-2-oxobutanoate + 7,8-Diaminononanoate in the cytosol. AMAOT, no gene assigned.
- ala-L-Thr-L + H2O <-> ala-L + thr-L in the cytosol. MEAMP1_ala_thr_, no gene assigned.
- ala-L-asp-L + H2O <-> ala-L + asp-L in the cytosol. MEAMP1_ala_asp_, no gene assigned.
- ala-L-gln-L + H2O <-> ala-L + gln-L in the cytosol. MEAMP1_ala_gln_, no gene assigned.
- ala-L-glu-L + H2O <-> ala-L + glu-L in the cytosol. MEAMP1_ala_glu_, no gene assigned.
- ala-L-his-L + H2O <-> ala-L + his-L in the cytosol. MEAMP1_ala_his_, no gene assigned.
- ala-L-leu-L + H2O <-> ala-L + leu-L in the cytosol. MEAMP1_ala_leu_, no gene assigned.
- H2O + met-L-ala-L <-> ala-L + met-L in the cytosol. MEAMP1_met_ala_, no gene assigned.
- gly-met-L + H2O <-> Glycine + met-L in the cytosol. MEAMP1_gly_met_, no gene assigned.
- gly-asn-L + H2O <-> asn-L + Glycine in the cytosol. MEAMP1_gly_asn_, no gene assigned.
- gly-asp-L + H2O <-> asp-L + Glycine in the cytosol. MEAMP1_gly_asp_, no gene assigned.
- 2-Oxoglutarate + asp-L <-> glu-L + Oxaloacetate in the cytosol. ASPTA1r, no gene assigned.
- ATP C10H12N5O13P3 + cys-L + glu-L -> Gamma-L-Glutamyl-L-cysteine + ADP C10H12N5O10P2 + H+ + Phosphate in the cytosol. GLUCYSL, no gene assigned.
- UDP-4-keto-pyranose + glu-L -> udpara4n + 2-Oxoglutarate in the cytosol. UDPKPTA, no gene assigned.
- 2-Oxoglutarate + CoA + NAD+ -> CO2 + NADH + Succinyl-CoA in the cytosol. AKGD, no gene assigned.
- Undecaprenyl phosphate + udpara4n -> UDP C9H11N2O12P2 + Undecaprenyl phosphate-4-amino-4-deoxy-L-arabinose in the cytosol. UDPARAT, no gene assigned.
- 3 adphep-LD + KDO(2)-lipid (A) + 0.04 pe2-ST + UDP-N-acetyl-D-glucosamine + Undecaprenyl phosphate-4-amino-4-deoxy-L-arabinose + 2 UDPglucose + 2 UDPgalactose + 2 ATP C10H12N5O13P3 -> lpscore-ST + Undecaprenyl phosphate + 5 UDP C9H11N2O12P2 + 0.04 12dgr2-ST + 5 ADP C10H12N5O10P2 + 9 H+ in the cytosol. LPSSYN_ST3, no gene assigned.
- 0.02 12dgr2-ST + ATP C10H12N5O13P3 -> ADP C10H12N5O10P2 + 0.02 pa2-ST + H+ in the cytosol. DAGK2_ST, no gene assigned.
- H2O + 0.02 pa2-ST -> Phosphate + 0.02 12dgr2-ST in the cytosol. PAPA2_ST, no gene assigned.
- CTP C9H12N3O14P3 + H+ + 0.02 pa2-ST <-> 0.02 cdpdag2-ST + Diphosphate in the cytosol. DASYN2_ST, no gene assigned.
- 0.02 cdpdag2-ST + H2O -> CMP C9H12N3O8P + 2 H+ + 0.02 pa2-ST in the cytosol. CDAPPA2_ST, no gene assigned.
- 0.02 cdpdag2-ST + Glycerol 3-phosphate <-> 0.02 pgp2-ST + CMP C9H12N3O8P + H+ in the cytosol. PGSA2_ST, no gene assigned.
- 0.02 cdpdag2-ST + ser-L <-> CMP C9H12N3O8P + H+ + 0.02 ps2-ST in the cytosol. PSSA2_ST, no gene assigned.
- H+ + 0.02 ps2-ST -> CO2 + 0.02 pe2-ST in the cytosol. PSD2_ST, no gene assigned.
- H2O + 0.02 pe2-ST -> 0.02 agpe2-ST + H+ + 0.69 Hexadecanoate (n-C16:0) + 0.04 Hexadecenoate (n-C16:1) + 0.02 Octadecanoate (n-C18:0) + 0.03 Octadecenoate (n-C18:1) + 0.06 ocdcte + 0.03 Octadecadienoate n C182 C18H31O2 + 0.13 Tetradecanoate (n-C14:0) in the cytosol. PLIPA2_ST2, no gene assigned.
- 0.02 agpe2-ST + H2O -> Sn-Glycero-3-phosphoethanolamine + H+ + 0.69 Hexadecanoate (n-C16:0) + 0.04 Hexadecenoate (n-C16:1) + 0.02 Octadecanoate (n-C18:0) + 0.03 Octadecenoate (n-C18:1) + 0.06 ocdcte + 0.03 Octadecadienoate n C182 C18H31O2 + 0.13 Tetradecanoate (n-C14:0) in the cytosol. LPLIPA2_ST2, no gene assigned.
- Octadecadienoate n C182 C18H31O2 + ACP + ATP C10H12N5O13P3 -> Octadecynoyl ACP n C182ACP C29H51N2O8PRS + AMP C10H12N5O7P + Diphosphate in the cytosol. AACPS12, no gene assigned.
- Glycerol 3-phosphate + 0.08 Cis-hexadec-9-enoyl-[acyl-carrier protein] (n-C16:1) + 0.26 Myristoyl-ACP (n-C14:0ACP) + 0.04 Octadecanoyl-ACP (n-C18:0ACP) + 0.12 ocdcteACP + 0.06 Octadecynoyl ACP n C182ACP C29H51N2O8PRS + 0.06 Cis-octadec-11-enoyl-[acyl-carrier protein] (n-C18:1) + 1.38 Palmitoyl-ACP (n-C16:0ACP) -> 2 ACP + 0.02 pa2-ST in the cytosol. PASYN_ST4, no gene assigned.
- H2O + 0.02 pgp2-ST -> 0.02 pg2-ST + Phosphate in the cytosol. PGPP2_ST, no gene assigned.
- H2O + 0.02 pg2-ST -> 0.02 agpg2-ST + H+ + 0.69 Hexadecanoate (n-C16:0) + 0.04 Hexadecenoate (n-C16:1) + 0.02 Octadecanoate (n-C18:0) + 0.03 Octadecenoate (n-C18:1) + 0.06 ocdcte + 0.03 Octadecadienoate n C182 C18H31O2 + 0.13 Tetradecanoate (n-C14:0) in the cytosol. PLIPA1_ST2, no gene assigned.
- 0.02 agpg2-ST + H2O -> Glycerophosphoglycerol + H+ + 0.69 Hexadecanoate (n-C16:0) + 0.04 Hexadecenoate (n-C16:1) + 0.02 Octadecanoate (n-C18:0) + 0.03 Octadecenoate (n-C18:1) + 0.06 ocdcte + 0.03 Octadecadienoate n C182 C18H31O2 + 0.13 Tetradecanoate (n-C14:0) in the cytosol. LPLIPA1_ST2, no gene assigned.
- 0.04 pg2-ST <-> 0.02 clpn2-ST + Glycerol in the cytosol. CLPNS2_ST, no gene assigned.
- gly-glu-L + H2O <-> glu-L + Glycine in the cytosol. MEAMP1_gly_glu_, no gene assigned.
- Cys Gly C5H10N2O3S + H2O <-> cys-L + Glycine in the cytosol. TRIA, no gene assigned.
- gly-gln-L + H2O <-> gln-L + Glycine in the cytosol. MEAMP1_gly_gln_, no gene assigned.
- Adenosyl cobyrinate diamide + 4 ATP C10H12N5O13P3 + 4 gln-L + 4 H2O -> Adenosyl-cobyric acid + 4 ADP C10H12N5O10P2 + 4 glu-L + 4 H+ + 4 Phosphate in the cytosol. ADCOBHEXS, no gene assigned.
- Chorismate + gln-L -> Anthranilate + glu-L + H+ + Pyruvate in the cytosol. ANS1, no gene assigned.
- gly-pro-L + H2O <-> Glycine + pro-L in the cytosol. MEAMP1_gly_pro_L_, no gene assigned.
- FAD + pro-L -> FADH2 + 1-Pyrroline-5-carboxylate + H+ in the cytosol. PRO1z, no gene assigned.
- his-L -> Urocanate C6H5N2O2 + Ammonium in the cytosol. HISD1i, no gene assigned.
- ATP C10H12N5O13P3 + thr-L -> L-Threonine O-3-phosphate + ADP C10H12N5O10P2 + H+ in the cytosol. THRPS, no gene assigned.
- 6-Phospho-D-gluconate -> 2-Dehydro-3-deoxy-D-gluconate 6-phosphate + H2O in the cytosol. PGDHY, no gene assigned.
- 2,5-Diketo-3-deoxy-D-gluconate + H+ + NADH -> 2-Dehydro-3-deoxy-D-gluconate + NAD+ in the cytosol. DGLCND, no gene assigned.
- Cis-2-Methylaconitate + H2O -> Methylisocitrate in the cytosol. MICITH, no gene assigned.
- 3-Dehydroquinate <-> 3-Dehydroshikimate + H2O in the cytosol. DHQD1, no gene assigned.
- 3-Dehydroshikimate + H+ + NADPH <-> Shikimate + NADP+ in the cytosol. SHK3D, no gene assigned.
- 5-Carboxymethyl-2-hydroxymuconate <-> 5-Carboxy-2-oxohept-3-enedioate in the cytosol. 5CMHMISO, no gene assigned.
- N1-(5-Phospho-alpha-D-ribosyl)-5,6-dimethylbenzimidazole + H2O -> N1-(alpha-D-ribosyl)-5,6-dimethylbenzimidazole + Phosphate in the cytosol. RBZP, no gene assigned.
- 6-Phospho-D-gluconate + NADP+ -> ru5p-D + CO2 + NADPH in the cytosol. PGDH, no gene assigned.
- 6-Phospho-beta-D-glucosyl-(1,4)-D-glucose + H2O -> D-Glucose 6-phosphate + glc-D in the cytosol. PGGH, no gene assigned.
- D-Glucose 6-phosphate + NADP+ <-> 6-phospho-D-glucono-1,5-lactone + H+ + NADPH in the cytosol. G6PDHy, no gene assigned.
- Acetyl-ACP + H+ + Malonyl-[acyl-carrier protein] -> Acetoacetyl-ACP + ACP + CO2 in the cytosol. ACMAT1, no gene assigned.
- Acetoacetyl-ACP + 21 H+ + 7 Malonyl-[acyl-carrier protein] + 14 NADPH -> 7 ACP + 7 CO2 + 8 H2O + 14 NADP+ + Octadecynoyl ACP n C182ACP C29H51N2O8PRS in the cytosol. C182SN, no gene assigned.
- Acetoacetyl-ACP + 19 H+ + 7 Malonyl-[acyl-carrier protein] + 12 NADPH -> 7 ACP + 7 CO2 + 8 H2O + 12 NADP+ + ocdcteACP in the cytosol. C184SN, no gene assigned.
- ATP C10H12N5O13P3 + 6 CoA + Dodecanoate (n-C12:0) + 5 FAD + 5 H2O + 5 NAD+ -> 6 Acetyl-CoA + AMP C10H12N5O7P + 5 FADH2 + 5 H+ + 5 NADH + Diphosphate in the cytosol. FAO8, no gene assigned.
- Tridecanoate C13H25O2 + ATP C10H12N5O13P3 + 6 CoA + 5 FAD + 5 H2O + 5 NAD+ -> 5 Acetyl-CoA + AMP C10H12N5O7P + 5 FADH2 + 5 H+ + 5 NADH + Propanoyl-CoA + Diphosphate in the cytosol. FAO9, no gene assigned.
- Phosphate + Propanoyl-CoA <-> CoA + Propanoyl phosphate in the cytosol. PTA2r, no gene assigned.
- Propanoyl phosphate + ADP C10H12N5O10P2 <-> ATP C10H12N5O13P3 + Propionate (n-C3:0) in the cytosol. PPAK, no gene assigned.
- Cobinamide + ATP C10H12N5O13P3 + H+ <-> Adenosyl cobinamide + Inorganic triphosphate in the cytosol. CBIAT2, no gene assigned.
- Adenosyl cobinamide + ATP C10H12N5O13P3 -> Adenosyl cobinamide phosphate + ADP C10H12N5O10P2 + H+ in the cytosol. ADCOBAK, no gene assigned.
- Adenosine + H2O -> rib-D + Adenine in the cytosol. PNS1, no gene assigned.
- ATP C10H12N5O13P3 + CO2 + Ammonium -> Carbamoyl phosphate + ADP C10H12N5O10P2 + 2 H+ in the cytosol. CBMK2, no gene assigned.
- D-Fructose 1-phosphate + ATP C10H12N5O13P3 -> D-Fructose 1,6-bisphosphate + ADP C10H12N5O10P2 + H+ in the cytosol. F1PK, no gene assigned.
- xylu-L + ATP C10H12N5O13P3 -> ADP C10H12N5O10P2 + H+ + xu5p-L in the cytosol. LXYLK, no gene assigned.
- ATP C10H12N5O13P3 + Diphosphate -> ADP C10H12N5O10P2 + Inorganic triphosphate in the cytosol. PPIK, no gene assigned.
- rbl-L + ATP C10H12N5O13P3 -> ru5p-L + ADP C10H12N5O10P2 + H+ in the cytosol. RBLK1, no gene assigned.
- ATP C10H12N5O13P3 + Thiamin monophosphate <-> ADP C10H12N5O10P2 + Thiamine diphosphate in the cytosol. TMPKr, no gene assigned.
- Cobalt-dihydro-precorrin 6 + 2 S-Adenosyl-L-methionine -> Cobalt-precorrin 8 + 2 S-Adenosyl-L-homocysteine + CO2 + H+ in the cytosol. PC6YM2, no gene assigned.
- NAD+ + O-Phospho-4-hydroxy-L-threonine -> amopbut-L + H+ + NADH in the cytosol. THPDH, no gene assigned.
- amopbut-L + H+ -> aopp + CO2 in the cytosol. SPONT1, no gene assigned.
- ATP C10H12N5O13P3 + H+ + Nicotinate D-ribonucleotide -> Deamino-NAD+ + Diphosphate in the cytosol. NNAT, no gene assigned.
- ATP C10H12N5O13P3 + H+ + ser-L <-> Diphosphate + L-seryl-AMP in the cytosol. SERAS, no gene assigned.
- cdpddg + H+ + NADH -> cdpdddg + H2O + NAD+ in the cytosol. CDPDDGR, no gene assigned.
- CTP C9H12N3O14P3 + D-Glucose 1-phosphate + H+ -> CDP-glucose + Diphosphate in the cytosol. CDPGLU, no gene assigned.
- 3-Deoxy-D-manno-2-octulosonate + CTP C9H12N3O14P3 -> CMP-3-deoxy-D-manno-octulosonate + Diphosphate in the cytosol. DMOCT, no gene assigned.
- 2 Cob(II)yrinate a,c diamide + NADH -> 2 Cob(I)yrinate a,c diamide + H+ + NAD+ in the cytosol. CO2DAMR, no gene assigned.
- Cob(I)yrinate a,c diamide + ATP C10H12N5O13P3 + H2O + 0.5 NADH -> Adenosyl cobyrinate diamide + 0.5 H+ + 0.5 NAD+ + Phosphate + Diphosphate in the cytosol. CO1DAMAT, no gene assigned.
- mal-L + NAD+ -> CO2 + NADH + Pyruvate in the cytosol. ME1x, no gene assigned.
- Co2+ + Dihydrosirohydrochlorin <-> Cobalt-precorrin-2 + 3 H+ in the cytosol. SRCHCC, no gene assigned.
- Cytidine + H2O -> Cytosine + rib-D in the cytosol. PYRNS2, no gene assigned.
- 4 cu1 + 4 H+ + O2 -> 4 Copper + 2 H2O in the cytosol. CUOX, no gene assigned.
- cys-D + H2O -> Hydrogen sulfide + H+ + Ammonium + Pyruvate in the cytosol. DCYSL, no gene assigned.
- DGTP C10H12N5O13P3 + H2O -> Deoxyguanosine + Inorganic triphosphate in the cytosol. DGTPH, no gene assigned.
- 4,5-dihydroxy-2,3-pentanedione -> 4-hydroxy-5-methyl-3(2H)-furanone + H2O in the cytosol. DHPTDC, no gene assigned.
- Isopentenyl diphosphate -> Dimethylallyl diphosphate in the cytosol. IPDDIi, no gene assigned.
- DTDP-4-dehydro-6-deoxy-D-glucose -> DTDP-4-dehydro-6-deoxy-L-mannose in the cytosol. TDPDREi, no gene assigned.
- Sedoheptulose 7-phosphate + Glyceraldehyde 3-phosphate <-> D-Erythrose 4-phosphate + D-Fructose 6-phosphate in the cytosol. TAL, no gene assigned.
- D-Erythrose 4-phosphate + Phosphoenolpyruvate + H2O -> 2-Dehydro-3-deoxy-D-arabino-heptonate 7-phosphate + Phosphate in the cytosol. DAHPS, no gene assigned.
- N-Methyltryptophan + H2O + O2 -> Formaldehyde + Hydrogen peroxide + trp-L in the cytosol. MTRPO, no gene assigned.
- Flavodoxin (oxidized) - obsolete + H+ + NADPH <-> Flavodoxin (reduced) - obsolete + NADP+ in the cytosol. Flavodoxin reductase (NADPH) (EC 1.19.1.1, 1.19.1.), no gene assigned.
- D-Fructose -> glc-D in the cytosol. XYLI2i, no gene assigned.
- Guanosine 3',5'-bis(diphosphate) + H2O <-> GDP C10H12N5O11P2 + Diphosphate in the cytosol. PPGPP, no gene assigned.
- GDP D mannose C16H23N5O16P2 -> gdpddm + H2O in the cytosol. GDPMD, no gene assigned.
- gdpddm -> GDP-4-oxo-L-fucose in the cytosol. GDMANEi, no gene assigned.
- Glyoxylate + H+ + NADPH <-> Glycolate C2H3O3 + NADP+ in the cytosol. GLYCLTDyr, no gene assigned.
- 2 Superoxide anion + 2 H+ -> Hydrogen peroxide + O2 in the cytosol. SOD, no gene assigned.
- Hydrogen peroxide + Reduced thioredoxin -> 2 H2O + Oxidized thioredoxin in the cytosol. THDPO, no gene assigned.
- 2 Superoxide anion + 2 H+ -> O2 + Hydrogen peroxide in the extracellular space. SODe, no gene assigned.
- polypi + H2O -> 2 H+ + Phosphate in the cytosol. EPPP, no gene assigned.
- H2O + ITP C10H11N4O14P3 -> H+ + IMP C10H11N4O8P + Diphosphate in the cytosol. ITPASE2, no gene assigned.
- H+ + NADH + 2 Nitric oxide -> Nitrous oxide + H2O + NAD+ in the cytosol. Nitric oxide reductase, no gene assigned.
- H2O + Inosine -> Hypoxanthine + rib-D in the cytosol. PNS3, no gene assigned.
- Xanthosine + H2O -> Xanthine + rib-D in the cytosol. PNS4, no gene assigned.
- H2O + Pyridoxamine 5'-phosphate -> Phosphate + Pyridoxamine in the cytosol. PYDAMP, no gene assigned.
- H2O + Uridine -> rib-D + Uracil in the cytosol. PYRNS1, no gene assigned.
- Phosphate + Uridine <-> Alpha-D-Ribose 1-phosphate + Uracil in the cytosol. PYNP2, no gene assigned.
- 4 H+ + 3 NADH + Sulfite -> 3 H2O + Hydrogen sulfide + 3 NAD+ in the cytosol. SULRix, no gene assigned.
- H2O + 2 NAD+ + UDPglucose -> 3 H+ + 2 NADH + UDP-D-glucuronate in the cytosol. UDPGDi, no gene assigned.
- UDP-D-glucuronate + NAD+ -> CO2 + NADH + UDP-4-keto-pyranose in the cytosol. UGLCURD, no gene assigned.
- XTP + H2O -> H+ + Diphosphate + Xanthosine 5'-phosphate in the cytosol. XTPASE, no gene assigned.
- H+ + NADH + Propanal -> 1-Propanol + NAD+ in the cytosol. ALCD2z, no gene assigned.
- H+ + NADH + Ubiquinone-8 -> NAD+ + Ubiquinol-8 in the cytosol. NADH12, no gene assigned.
- NADPH + 2 Nitric oxide + 2 O2 -> H+ + NADP+ + 2 Nitrate in the cytosol. NODO, no gene assigned.
- Undecaprenyl-diphospho-N-acetylmuramoyl-(N-acetylglucosamine)-L-ala-D-glu-meso-2,6-diaminopimeloyl-D-ala-D-ala -> H+ + peptido-ST + Undecaprenyl diphosphate in the cytosol. PPTGS_ST, no gene assigned.
- NAD+ + (-)-Ureidoglycolate <-> Oxalureate + H+ + NADH in the cytosol. URGDH, no gene assigned.
- xylu-L <-> lyx-L in the cytosol. LLXI, no gene assigned.
- NAD+ + NADPH -> NADH + NADP+ in the cytosol. THD5, no gene assigned.
- 1-(5-Phosphoribosyl)-5-[(5-phosphoribosylamino)methylideneamino]imidazole-4-carboxamide -> 5-[(5-phospho-1-deoxyribulos-1-ylamino)methylideneamino]-1-(5-phosphoribosyl)imidazole-4-carboxamide in the cytosol. PRMICIi, no gene assigned.
- 2 Reduced glutathione + Hydrogen peroxide -> Oxidized glutathione + 2 H2O in the cytosol. GSHPO, no gene assigned.
- Oxidized glutathione + H+ + NADPH -> 2 Reduced glutathione + NADP+ in the cytosol. GTHO, no gene assigned.
- Nitric oxide + Reduced glutathione -> nglut-S + H+ in the cytosol. NITGTHN, no gene assigned.